One subsystem of Bacteroides sp. 3_1_33FAA (cgj-tang/MAMBO_MCMC_run), a genome-scale metabolic model of Bacteroides sp.: 22 reactions and 27 genes.
The model file names no subsystems; reactions are grouped by the subsystem or pathway that their identifiers have in BiGG, VMH, KEGG or MetaCyc, so a group may be only a fragment of its pathway.

- L-aspartate(1-) + GTP + IMP → N6-(1,2-Dicarboxyethyl)-AMP + GDP + 2 H+ + phosphate in the cytosol. adenylosuccinate synthase (EC 6.3.4.4), encoded by 457391.3.peg.93.
- N6-(1,2-Dicarboxyethyl)-AMP ⇌ AMP + Fumarate in the cytosol. adenylsuccinate lyase (EC 4.3.2.2), encoded by 457391.3.peg.4334.
- (S)-2-[5-Amino-1-(5-phospho-D-ribosyl)imidazole-4-carboxamido]succinate ⇌ 5-Amino-1-(5-Phospho-D-ribosyl)imidazole-4-carboxamide + Fumarate in the cytosol. adenylosuccinate lyase (EC 4.3.2.2), encoded by 457391.3.peg.4334.
- 10-Formyltetrahydrofolate + 5-Amino-1-(5-Phospho-D-ribosyl)imidazole-4-carboxamide ⇌ 5-Formamido-1-(5-phospho-D-ribosyl)imidazole-4-carboxamide + 5,6,7,8-Tetrahydrofolate in the cytosol. phosphoribosylaminoimidazolecarboxamide formyltransferase (EC 2.1.2.3), encoded by 457391.3.peg.3416 or 457391.3.peg.4402.
- H2O + IMP ⇌ 5-Formamido-1-(5-phospho-D-ribosyl)imidazole-4-carboxamide in the cytosol. IMP cyclohydrolase (EC 3.5.4.10), encoded by 457391.3.peg.3416.
- (S)-dihydroorotate + Fumarate → Orotate + Succinate in the cytosol. Fumarate dependent DHORD (EC 1.3.98.1), no gene assigned.
- L-aspartate(1-) + Carbamoyl phosphate → N-Carbamoyl-L-aspartate + H+ + phosphate in the cytosol. aspartate carbamoyltransferase (EC 2.1.3.2), encoded by 457391.3.peg.2747.
- (S)-dihydroorotate + H2O ⇌ N-Carbamoyl-L-aspartate + H+ in the cytosol. dihydroorotase (EC 3.5.2.3), encoded by 457391.3.peg.855.
- ATP + L-glutamine + H2O + UTP → ADP + CTP + L-glutamate(1-) + 2 H+ + phosphate in the cytosol. CTP synthase (glutamine) (EC 6.3.4.2), encoded by 457391.3.peg.2733.
- (S)-dihydroorotate + Ubiquinone-8 → Orotate + Ubiquinol-8 in the cytosol. dihydoorotic acid dehydrogenase (quinone8) (EC 1.3.5.2), encoded by 0000000.0.peg.2777 and 0000000.0.peg.2778.
- (S)-dihydroorotate + Menaquinone 8 → Menaquinol 8 + Orotate in the cytosol. dihydroorotic acid (menaquinone-8) (EC 1.3.5.2), encoded by 457391.3.peg.2777 and 457391.3.peg.2778.
- (S)-dihydroorotate + O2 → Hydrogen peroxide + Orotate in the cytosol. (S)-Dihydroorotateoxygen oxidoreductase (EC 1.3.3.1), encoded by 0000000.0.peg.2777 and 0000000.0.peg.2778.
- ATP + Formate + N1-(5-Phospho-D-ribosyl)glycinamide → ADP + N2-Formyl-N1-(5-phospho-D-ribosyl)glycinamide + H+ + phosphate in the cytosol. GAR transformylase-T (EC 2.1.2.-), encoded by 0000000.0.peg.241.
- ATP + N2-Formyl-N1-(5-phospho-D-ribosyl)glycinamide + L-glutamine + H2O → ADP + 2-(Formamido)-N1-(5-phospho-D-ribosyl)acetamidine + L-glutamate(1-) + H+ + phosphate in the cytosol. phosphoribosylformylglycinamidine synthase (EC 1.1.1.21), encoded by 457391.3.peg.1181.
- ATP + 2-(Formamido)-N1-(5-phospho-D-ribosyl)acetamidine → ADP + 5-amino-1-(5-phospho-D-ribosyl)imidazole + 2 H+ + phosphate in the cytosol. phosphoribosylaminoimidazole synthase (EC 6.3.3.1), encoded by 457391.3.peg.1195.
- L-glutamine + H2O + 5-Phospho-alpha-D-ribose 1-diphosphate → L-glutamate(1-) + Diphosphate + 5-Phospho-beta-D-ribosylamine in the cytosol. glutamine phosphoribosyldiphosphate amidotransferase (EC 2.4.2.14), encoded by 457391.3.peg.1571 or 457391.3.peg.4073.
- H2O + IMP + NAD+ → H+ + NADH + Xanthosine 5'-phosphate in the cytosol. IMP dehydrogenase (EC 1.1.1.205), encoded by 457391.3.peg.2975.
- ATP + L-glutamine + H2O + Xanthosine 5'-phosphate → AMP + L-glutamate(1-) + GMP + 2 H+ + Diphosphate in the cytosol. GMP synthase (EC 6.3.5.2), encoded by 457391.3.peg.3725 or 457391.3.peg.3726.
- dATP + GMP ⇌ dADP + GDP in the cytosol. guanylate kinase (GMPdATP) (EC 2.7.4.8), encoded by 0000000.0.peg.4353.
- H+ + Orotidine 5'-phosphate → CO2 + UMP in the cytosol. orotidine-5'-phosphate decarboxylase (EC 4.1.1.23), encoded by 457391.3.peg.1197.
- 5-amino-1-(5-phospho-D-ribosyl)imidazole-4-carboxylate + L-aspartate(1-) + ATP → (S)-2-[5-Amino-1-(5-phospho-D-ribosyl)imidazole-4-carboxamido]succinate + ADP + H+ + phosphate in the cytosol. phosphoribosylaminoimidazolesuccinocarboxamide synthase (EC 6.3.2.6), encoded by 457391.3.peg.527.
- alpha-D-Ribose 5-phosphate + uracil ⇌ H2O + Pseudouridine 5-phosphate in the cytosol. yUMP synthetase (EC 4.2.1.70), encoded by (0000000.0.peg.1897 and 0000000.0.peg.524) or (0000000.0.peg.2730 and 0000000.0.peg.3695 and 0000000.0.peg.4128).

Genes: 457391.3.peg.4334, 457391.3.peg.93, 457391.3.peg.3416, 457391.3.peg.4402, 457391.3.peg.2747, 457391.3.peg.2733, 0000000.0.peg.2777, 0000000.0.peg.2778, 457391.3.peg.2777, 457391.3.peg.2778, 457391.3.peg.855, 0000000.0.peg.241, 0000000.0.peg.4353, 457391.3.peg.1571, 457391.3.peg.4073, 457391.3.peg.3725, 457391.3.peg.3726, 457391.3.peg.2975, 457391.3.peg.1197, 457391.3.peg.1195, 457391.3.peg.527, 457391.3.peg.1181, 0000000.0.peg.1897, 0000000.0.peg.524, 0000000.0.peg.2730, 0000000.0.peg.3695, 0000000.0.peg.4128

Subsystem: Purine and Pyrimidine Biosynthesis